One subsystem of output_pathwaytools_IAI1 (PaulineGHG/aucomana), a genome-scale metabolic model of an organism or community that the file does not name: 8 reactions and 16 genes.

reaction | equation | compartment | EC | gene rule | PMID
anaerobic class I fumarate hydratase (fumarase B) | (S)-malate ⇌ H2O + fumarate | cytosol | - | (ECIAI1_1663) or (ECIAI1_1662) or (ECIAI1_4352) | -
fumarate reductase (anaerobic) | an electron-transfer quinone + succinate ⇌ an electron-transfer quinol + fumarate | cytosol | - | (ECIAI1_4391) or (ECIAI1_0698) or (ECIAI1_4390) or (ECIAI1_0697) | -
malate dehydrogenase, (decarboxylating, NAD-requiring) (malic enzyme) | (S)-malate + NAD+ ⇌ oxaloacetate + NADH + H+ | cytosol | - | (ECIAI1_3378) or (ECIAI1_1483) | -
citrate synthase | acetyl-CoA + H2O + oxaloacetate → citrate + coenzyme A + H+ | cytosol | - | (ECIAI1_0694) or (ECIAI1_0334) | -
bifunctional aconitate hydratase 2 and 2-methylisocitrate dehydratase | citrate ⇌ cis-aconitate + H2O | cytosol | - | (ECIAI1_0116) or (ECIAI1_1299) | -
cis-aconitate hydratase | cis-aconitate + H2O ⇌ D-threo-isocitrate | cytosol | - | (ECIAI1_0116) or (ECIAI1_1299) | -
isocitrate dehydrogenase, specific for NADP+; e14 prophage | D-threo-isocitrate + NADP+ ⇌ 2-oxoglutarate + CO2 + NADPH | cytosol | - | ECIAI1_1174 | -
succinyl-CoA synthetase | succinate + coenzyme A + ATP ⇌ succinyl-CoA + ADP + phosphate | cytosol | - | (ECIAI1_0701) or (ECIAI1_0702) | -

Genes: ECIAI1_0116, ECIAI1_1299, ECIAI1_0694, ECIAI1_0334, ECIAI1_1663, ECIAI1_1662, ECIAI1_4352, ECIAI1_1174, ECIAI1_3378, ECIAI1_1483, ECIAI1_4391, ECIAI1_0698, ECIAI1_4390, ECIAI1_0697, ECIAI1_0701, ECIAI1_0702

Subsystem: TCA cycle V (2-oxoglutarate synthase)